One subsystem of agita_genomic (mishakula-group/Dechloromonas_agitata_GSM), a genome-scale metabolic model of an organism or community that the file does not name: 19 reactions and 1 gene.

1. Succinyl-CoA:acetyl-CoA C-acyltransferase, EC 2.3.1.16
   CoA-c0 + 3-Oxoadipyl-CoA-c0 => Acetyl-CoA-c0 + Succinyl-CoA-c0  (cytosol)
   Genes: NZ_KI912532_1_2268105_2269373

2. acetyl-CoA:propanoyl-CoA 2-C-acetyltransferase, EC 2.3.1.16
   Acetyl-CoA-c0 + Propionyl-CoA-c0 <=> CoA-c0 + 2-Methylacetoacetyl-CoA-c0  (cytosol)
   Genes: NZ_KI912532_1_2268105_2269373

3. butanoyl-CoA:acetyl-CoA C-butanoyltransferase, EC 2.3.1.16
   Acetyl-CoA-c0 + Butyryl-CoA-c0 <=> CoA-c0 + 3-Oxohexanoyl-CoA-c0  (cytosol)
   Genes: NZ_KI912532_1_2268105_2269373

4. Octanoyl-CoA:acetyl-CoA C-acyltransferase, EC 2.3.1.16
   Acetyl-CoA-c0 + Octanoyl-CoA-c0 <=> CoA-c0 + 3-Oxodecanoyl-CoA-c0  (cytosol)
   Genes: NZ_KI912532_1_2268105_2269373

5. myristoyl-CoA:acetylCoA C-myristoyltransferase, EC 2.3.1.16
   Acetyl-CoA-c0 + Myristoyl-CoA-c0 <=> CoA-c0 + 3-Oxopalmitoyl-CoA-c0  (cytosol)
   Genes: NZ_KI912532_1_2268105_2269373

6. Decanoyl-CoA:acetyl-CoA C-acyltransferase, EC 2.3.1.16
   Acetyl-CoA-c0 + Decanoyl-CoA-c0 <=> CoA-c0 + 3-Oxododecanoyl-CoA-c0  (cytosol)
   Genes: NZ_KI912532_1_2268105_2269373

7. Hexanoyl-CoA:acetyl-CoA C-acyltransferase, EC 2.3.1.16
   Acetyl-CoA-c0 + Hexanoyl-CoA <=> CoA-c0 + 3-Oxooctanoyl-CoA-c0  (cytosol)
   Genes: NZ_KI912532_1_2268105_2269373

8. acetyl-CoA C-acyltransferase, putative / 3-ketoacyl-CoA thiolase, putative, EC 2.3.1.16
   CoA-c0 + 3alpha,7alpha-Dihydroxy-5beta-24-oxocholestanoyl-CoA => Propionyl-CoA-c0 + Chenodeoxyglycocholoyl-CoA  (cytosol)
   Genes: NZ_KI912532_1_2268105_2269373

9. rxn03796, EC 2.3.1.16
   CoA-c0 + Benzoyl acetyl-CoA <=> H+-c0 + Acetyl-CoA-c0 + Benzoyl-CoA-c0  (cytosol)
   Genes: NZ_KI912532_1_2268105_2269373

10. Acyl-CoA:acetyl-CoA C-acyltransferase, EC 2.3.1.16
   Acetyl-CoA-c0 + Acyl-CoA-c0 <=> CoA-c0 + 3-Oxoacyl-CoA-c0  (cytosol)
   Genes: NZ_KI912532_1_2268105_2269373

11. Lauroyl-CoA:acetyl-CoA C-acyltransferase, EC 2.3.1.16
   Acetyl-CoA-c0 + Lauroyl-CoA-c0 <=> CoA-c0 + 3-Oxotetradecanoyl-CoA-c0  (cytosol)
   Genes: NZ_KI912532_1_2268105_2269373

12. rxn07681, EC 2.3.1.16
   Acetyl-CoA-c0 + OPC6-CoA <=> CoA-c0 + 3-Oxo-OPC8-CoA  (cytosol)
   Genes: NZ_KI912532_1_2268105_2269373

13. rxn07685, EC 2.3.1.16
   Acetyl-CoA-c0 + OPC4-CoA <=> CoA-c0 + 3-Oxo-OPC6-CoA  (cytosol)
   Genes: NZ_KI912532_1_2268105_2269373

14. rxn07689, EC 2.3.1.16
   Acetyl-CoA-c0 + (+)-7-Isojasmonic acid CoA <=> CoA-c0 + 3-Oxo-OPC4-CoA  (cytosol)
   Genes: NZ_KI912532_1_2268105_2269373

15. rxn07727, EC 2.3.1.16
   Acetyl-CoA-c0 + (4Z,7Z,10Z,13Z,16Z,19Z)-Docosahexaenoyl-CoA <=> CoA-c0 + (6Z,9Z,12Z,15Z,18Z,21Z)-3-Oxotetracosahexa-6,9,12,15,18,21-enoyl-CoA  (cytosol)
   Genes: NZ_KI912532_1_2268105_2269373

16. rxn07743, EC 2.3.1.16
   Acetyl-CoA-c0 + (4Z,7Z,10Z,13Z,16Z)-Docosapentaenoyl-CoA <=> CoA-c0 + (6Z,9Z,12Z,15Z,18Z)-3-Oxotetracosapenta-6,9,12,15,18-enoyl-CoA  (cytosol)
   Genes: NZ_KI912532_1_2268105_2269373

17. 7-methyl-3-oxo-6-octenoyl-CoA:acetyl-CoA C-acyltransferase, EC 2.3.1.16
   CoA-c0 + 7-Methyl-3-oxo-6-octenoyl-CoA <=> Acetyl-CoA-c0 + 5-Methylhex-4-enoyl-CoA  (cytosol)
   Genes: NZ_KI912532_1_2268105_2269373

18. 3-methylcrotonyl-CoA:acetyl-CoA C-acyltransferase, EC 2.3.1.16
   CoA-c0 + 5-Methyl-3-oxo-4-hexenoyl-CoA <=> H+-c0 + Acetyl-CoA-c0 + Dimethylacryloyl-CoA-c0  (cytosol)
   Genes: NZ_KI912532_1_2268105_2269373

19. 3-ketoacyl-CoA thiolase, EC 2.3.1.16
   CoA-c0 + 3-Oxostearoyl-CoA-c0 => H+-c0 + Acetyl-CoA-c0 + Palmitoyl-CoA-c0  (cytosol)
   Genes: NZ_KI912532_1_2268105_2269373

Subsystem: 4-ethylphenol degradation (anaerobic)